Inositol phosphate metabolism in Bifidobacterium longum longum ATCC 55813
Subsystem of AGORA2 Bifidobacterium longum longum ATCC 55813, a genome-scale metabolic model of Bifidobacterium longum longum ATCC 55813, version 2.01. It holds 3 reactions and 1 gene.

1. Myo-Inositol 1-Phosphatase (MI1PP), EC 3.1.3.25
   H2O + 1D-myo-inositol 1-phosphate(2-) → myo-inositol + phosphate  (cytosol)
   Genes: 548480.3.peg.814

2. Myo-Inositol 3-Phosphatase (MI3PP), EC 3.1.3.25
   H2O + 1D-myo-inositol 3-phosphate(2-) → myo-inositol + phosphate  (cytosol)
   Genes: 548480.3.peg.814

3. Myo-Inositol 4-Phosphatase (MI4PP), EC 3.1.3.25
   H2O + 1D-myo-inositol 4-phosphate(2-) → myo-inositol + phosphate  (cytosol)
   Genes: 548480.3.peg.814